Path2Models BMID000000141491: Benzoxazinoid biosynthesis
Organism: Herminiimonas arsenicoxydans
1 reaction and 3 genes.
The model assigns no subsystems; reactions are grouped by the KEGG pathway of their KEGG reaction, so a group may be only a fragment of its pathway. Arrows are two-way because the pipeline did not curate directions.

- indole + D-glyceraldehyde 3-phosphate <-> (1S,2R)-1-C-(indol-3-yl)glycerol 3-phosphate(2-) in the intracellular. (1S,2R)-1-C-(indol-3-yl)glycerol 3-phosphate D-glyceraldehyde-3-phosphate-lyase (EC 4.1.2.8, 4.2.1.20), encoded by HEAR1224 or MetaCyc_GJCA_1179_MONOMER or MetaCyc_GJCA_1180_MONOMER.

Genes: HEAR1224, MetaCyc_GJCA_1179_MONOMER, MetaCyc_GJCA_1180_MONOMER